Pathway: Monobactam biosynthesis - Helicobacter pylori OK310
KEGG pathway hpyl00261
Organism: Helicobacter pylori OK310 (Prokaryotes > Bacteria > Campylobacterota > Helicobacter)
Genes are placed on KEGG's reference pathway by orthology. The organism may not use every step.
Class: Metabolism > Biosynthesis of other secondary metabolites

[Reactions]
L-Aspartate => 4-Phospho-L-aspartate. ATP + L-Aspartate <=> ADP + 4-Phospho-L-aspartate (R00480, EC 2.7.2.4). Catalysed by aspartate kinase: lysC (HPOK310_1122).
Pyruvate + L-Aspartate 4-semialdehyde => (2S,4S)-4-Hydroxy-2,3,4,5-tetrahydrodipicolinate. L-Aspartate 4-semialdehyde + Pyruvate <=> (2S,4S)-4-Hydroxy-2,3,4,5-tetrahydrodipicolinate + H2O (R10147, EC 4.3.3.7). Catalysed by 4-hydroxy-tetrahydrodipicolinate synthase: dapA (HPOK310_0436).
(2S,4S)-4-Hydroxy-2,3,4,5-tetrahydrodipicolinate => 2,3,4,5-Tetrahydrodipicolinate. 2,3,4,5-Tetrahydrodipicolinate + NAD+ + H2O <=> (2S,4S)-4-Hydroxy-2,3,4,5-tetrahydrodipicolinate + NADH + H+ (R04198, EC 1.17.1.8). Catalysed by 4-hydroxy-tetrahydrodipicolinate reductase: dapB (HPOK310_0818).
(2S,4S)-4-Hydroxy-2,3,4,5-tetrahydrodipicolinate => 2,3,4,5-Tetrahydrodipicolinate. 2,3,4,5-Tetrahydrodipicolinate + NADP+ + H2O <=> (2S,4S)-4-Hydroxy-2,3,4,5-tetrahydrodipicolinate + NADPH + H+ (R04199, EC 1.17.1.8). Catalysed by 4-hydroxy-tetrahydrodipicolinate reductase: dapB.

[Other genes on the map]
asd (HPOK310_1085): aspartate-semialdehyde dehydrogenase [K00133; EC 1.2.1.11]
